OptFlux repository model iCG238: Membrane Lipid Metabolism
Organism: an organism that the file does not name
16 reactions and 15 genes.

- Acetyl-CoA_C23H34N7O17P3S + ATP_C10H12N5O13P3 + Bicarbonate_CHO3 => ADP_C10H12N5O10P2 + H+_H + Malonyl-CoA_C24H33N7O19P3S + Phosphate_HO4P in the cytosol. acetyl-CoA carboxylase, reversible reaction (EC 6.4.1.2), encoded by BLBBGE_154 and BLBBGE_516 and BLBBGE_517 and BLBBGE_477.
- Acetoacetyl-ACP_C15H25N2O9PRS + 14 H+_H + 4 Malonyl-[acyl-carrier protein]_C14H22N2O10PRS + 10 Nicotinamide adenine dinucleotide phosphate - reduced_C21H26N7O17P3 => 4 acyl carrier protein_C11H21N2O7PRS + 4 CO2_CO2 + Dodecanoyl-ACP (n-C12:0ACP)_C23H43N2O8PRS + 5 H2O_H2O + 10 Nicotinamide adenine dinucleotide phosphate_C21H25N7O17P3 in the cytosol. Fatty acid biosynthesis (n-C12:0), encoded by (BLBBGE_037) and (BLBBGE_079) and (BLBBGE_346) and (BLBBGE_057).
- acyl carrier protein_C11H21N2O7PRS + Acetyl-CoA_C23H34N7O17P3S => Acetyl-ACP_C13H23N2O8PRS + Coenzyme A_C21H32N7O16P3S in the cytosol. Acetyl-CoA ACP transacylase (EC 2.3.1.38), encoded by BLBBGE_111.
- Acetyl-ACP_C13H23N2O8PRS + H+_H + Malonyl-[acyl-carrier protein]_C14H22N2O10PRS => acyl carrier protein_C11H21N2O7PRS + Acetoacetyl-ACP_C15H25N2O9PRS + CO2_CO2 in the cytosol. beta-ketoacyl-ACP synthase (EC 2.3.1.41), encoded by BLBBGE_079.
- acyl carrier protein_C11H21N2O7PRS + Malonyl-CoA_C24H33N7O19P3S => Coenzyme A_C21H32N7O16P3S + Malonyl-[acyl-carrier protein]_C14H22N2O10PRS in the cytosol. Malonyl-CoA-ACP transacylase (EC 2.3.1.39), encoded by BLBBGE_538.
- Acetoacetyl-ACP_C15H25N2O9PRS + 17 H+_H + 5 Malonyl-[acyl-carrier protein]_C14H22N2O10PRS + 12 Nicotinamide adenine dinucleotide phosphate - reduced_C21H26N7O17P3 => 5 acyl carrier protein_C11H21N2O7PRS + 5 CO2_CO2 + 6 H2O_H2O + Myristoyl-ACP (n-C14:0ACP)_C25H47N2O8PRS + 12 Nicotinamide adenine dinucleotide phosphate_C21H25N7O17P3 in the cytosol. Fatty acid biosynthesis (n-C14:0), encoded by (BLBBGE_037) and (BLBBGE_079) and (BLBBGE_346) and (BLBBGE_057).
- Glycerol 3-phosphate_C3H7O6P + 0.14 cis-hexadec-9-enoyl-[acyl-carrier protein] (n-C16:1)_C27H49N2O8PRS + 0.04 Myristoyl-ACP (n-C14:0ACP)_C25H47N2O8PRS + cis-octadec-11-enoyl-[acyl-carrier protein] (n-C18:1)_C29H53N2O8PRS + 0.72 Palmitoyl-ACP (n-C16:0ACP)_C27H51N2O8PRS + 0.1 cis-tetradec-7-enoyl-[acyl-carrier protein] (n-C14:1)_C25H45N2O8PRS => 2 acyl carrier protein_C11H21N2O7PRS + 0.02 phosphatidate (Blattabacterium Blattella germanica)_C1836H3398O400P50 in the cytosol. Phosphatidic acid synthase, encoded by (BLBBGE_508) and (BLBBGE_599).
- CTP_C9H12N3O14P3 + H+_H + 0.02 phosphatidate (Blattabacterium Blattella germanica)_C1836H3398O400P50 => 0.02 CDPdiacylglycerol (Blattabacterium Blattella germanica)_C2286H3998N150O750P100 + Diphosphate_HO7P2 in the cytosol. CDP-Diacylglycerol synthetase (EC 2.7.7.41), encoded by BLBBGE_224.
- 0.02 CDPdiacylglycerol (Blattabacterium Blattella germanica)_C2286H3998N150O750P100 + L-Serine_C3H7NO3 => CMP_C9H12N3O8P + H+_H + 0.02 phosphatidylserine (Blattabacterium Blattella germanica)_C1986H3698N50O500P50 in the cytosol. Phosphatidylserine syntase (EC 2.7.8.8), encoded by BLBBGE_532.
- Acetoacetyl-ACP_C15H25N2O9PRS + 16 H+_H + 5 Malonyl-[acyl-carrier protein]_C14H22N2O10PRS + 11 Nicotinamide adenine dinucleotide phosphate - reduced_C21H26N7O17P3 => 5 acyl carrier protein_C11H21N2O7PRS + 5 CO2_CO2 + 6 H2O_H2O + 11 Nicotinamide adenine dinucleotide phosphate_C21H25N7O17P3 + cis-tetradec-7-enoyl-[acyl-carrier protein] (n-C14:1)_C25H45N2O8PRS in the cytosol. Fatty acid biosynthesis (n-C14:1), encoded by (BLBBGE_037) and (BLBBGE_346) and (BLBBGE_057) and (BLBBGE_079) or (BLBBGE_111).
- Acetoacetyl-ACP_C15H25N2O9PRS + 20 H+_H + 6 Malonyl-[acyl-carrier protein]_C14H22N2O10PRS + 14 Nicotinamide adenine dinucleotide phosphate - reduced_C21H26N7O17P3 => 6 acyl carrier protein_C11H21N2O7PRS + 6 CO2_CO2 + 7 H2O_H2O + 14 Nicotinamide adenine dinucleotide phosphate_C21H25N7O17P3 + Palmitoyl-ACP (n-C16:0ACP)_C27H51N2O8PRS in the cytosol. Fatty acid biosynthesis (n-C16:0), encoded by (BLBBGE_037) and (BLBBGE_079) and (BLBBGE_346) and (BLBBGE_057).
- Acetoacetyl-ACP_C15H25N2O9PRS + 19 H+_H + 6 Malonyl-[acyl-carrier protein]_C14H22N2O10PRS + 13 Nicotinamide adenine dinucleotide phosphate - reduced_C21H26N7O17P3 => 6 acyl carrier protein_C11H21N2O7PRS + 6 CO2_CO2 + 7 H2O_H2O + cis-hexadec-9-enoyl-[acyl-carrier protein] (n-C16:1)_C27H49N2O8PRS + 13 Nicotinamide adenine dinucleotide phosphate_C21H25N7O17P3 in the cytosol. Fatty acid biosynthesis (n-C16:1), encoded by (BLBBGE_037) and (BLBBGE_079) or (BLBBGE_111) and (BLBBGE_057) and (BLBBGE_346).
- Acetoacetyl-ACP_C15H25N2O9PRS + 22 H+_H + 7 Malonyl-[acyl-carrier protein]_C14H22N2O10PRS + 15 Nicotinamide adenine dinucleotide phosphate - reduced_C21H26N7O17P3 => 7 acyl carrier protein_C11H21N2O7PRS + 7 CO2_CO2 + 8 H2O_H2O + 15 Nicotinamide adenine dinucleotide phosphate_C21H25N7O17P3 + cis-octadec-11-enoyl-[acyl-carrier protein] (n-C18:1)_C29H53N2O8PRS in the cytosol. Fatty acid biosynthesis (n-C18:1), encoded by (BLBBGE_037) and (BLBBGE_079) or (BLBBGE_111) and (BLBBGE_057) and (BLBBGE_346).
- Acetyl-CoA_C23H34N7O17P3S + H+_H + Malonyl-[acyl-carrier protein]_C14H22N2O10PRS => Acetoacetyl-ACP_C15H25N2O9PRS + CO2_CO2 + Coenzyme A_C21H32N7O16P3S in the cytosol. beta-ketoacyl-ACP synthase (2) (EC 2.3.1.180), encoded by BLBBGE_111.
- Dodecanoyl-ACP (n-C12:0ACP)_C23H43N2O8PRS + 2 H+_H + Malonyl-[acyl-carrier protein]_C14H22N2O10PRS + Nicotinamide adenine dinucleotide phosphate - reduced_C21H26N7O17P3 => (R)-3-Hydroxytetradecanoyl-[acyl-carrier protein]_C25H47N2O9PRS + acyl carrier protein_C11H21N2O7PRS + CO2_CO2 + Nicotinamide adenine dinucleotide phosphate_C21H25N7O17P3 in the cytosol. _3-hydroxy-myristoyl-ACP synthesis, encoded by (BLBBGE_079) and (BLBBGE_057).
- H+_H + 0.02 phosphatidylserine (Blattabacterium Blattella germanica)_C1986H3698N50O500P50 => CO2_CO2 + 0.02 Phosphatidylethanolamine (Blattabacterium Blattella germanica)_C1936H3748N50O400P50 in the cytosol. Phosphatidylserine decarboxylase (EC 4.1.1.65), encoded by BLBBGE_225.

Genes: BLBBGE_154, BLBBGE_516, BLBBGE_517, BLBBGE_477, BLBBGE_111, BLBBGE_037, BLBBGE_079, BLBBGE_346, BLBBGE_057, BLBBGE_224, BLBBGE_538, BLBBGE_508, BLBBGE_599, BLBBGE_225, BLBBGE_532